Xenobiotics metabolism in Salmonella enterica subsp enterica serovar Infantis str SARB27
Subsystem of AGORA2 Salmonella enterica subsp enterica serovar Infantis str SARB27, a genome-scale metabolic model of Salmonella enterica subsp enterica serovar Infantis str SARB27, version 2.01. It holds 49 reactions and 46 genes.

1. alcophosphamide:NAD+ oxidoreductase
   Aldophosphamide + H+ + NADH <-> Alcophosphamide + NAD+  (cytosol)
   Genes: SEENIN0B_RS28060 or SEENIN0B_RS14130 or WP_000645184.1 or SEENIN0B_RS13195 or WP_000152563.1 or WP_000864935.1 or SEENIN0B_RS24140 or SEENIN0B_RS10845

2. 2-carboxybenzaldehyde dehydrogenase
   H2O + NAD+ + o-Formylbenzoic acid <-> 2 H+ + NADH + Phthalate  (cytosol)
   Genes: SEENIN0B_RS23435 or WP_000799940.1 or WP_001289141.1

3. 2-Hydroxy-6-oxo-6-(2-carboxyphenyl)-hexa-2,4-dienoate hydrolase
   2-Hydroxy-6-oxo-6-(2-carboxyphenyl)-hexa-2,4-dienoate + H2O <-> H+ + 2-Oxopent-4-enoate + Phthalate  (cytosol)
   Genes: SEENIN0B_RS16420 or WP_001662659.1

4. 2-Hydroxy-6-oxo-(2-aminophenyl)-hexa-2,4-dienoate benzoylhydrolase
   2-Hydroxy-6-oxo-(2-aminophenyl)-hexa-2,4-dienoate + H2O <-> anthranilate + H+ + 2-Oxopent-4-enoate  (cytosol)
   Genes: SEENIN0B_RS16420 or WP_001662659.1

5. 2-Hydroxy-6-oxo-octa-2,4-dienoate acylhydrolase
   2-Hydroxy-6-oxo-octa-2,4-dienoate + H2O <-> H+ + 2-Oxopent-4-enoate + Propionate  (cytosol)
   Genes: SEENIN0B_RS16420 or WP_001662659.1

6. 2-chloro-2,5-dihydro-5-oxofuran-2-acetate lyase
   H+ + 2,3,5-Trichloro-cis,cis-muconate <-> Hydrochloric Acid + 2,5-Dichloro-carboxymethylenebut-2-en-4-olide  (cytosol)
   Genes: WP_001129708.1

7. 3-Chloro-cis,cis-muconate cycloisomerisation
   3-Chloro-cis,cis-muconate + H+ <-> Hydrochloric Acid + 4-Carboxymethylenebut-2-en-4-olide  (cytosol)
   Genes: WP_001129708.1

8. 2,5-Dichloro-cis,cis-muconate synthase
   Hydrochloric Acid + trans-2-Chlorodienelactone <-> 2,5-Dichloro-cis,cis-muconate + H+  (cytosol)
   Genes: WP_001129708.1

9. Dichloromethane chloride-lyase (chloride-hydrolysing)
   Dichloromethane + H2O <-> 2 Hydrochloric Acid + formaldehyde  (cytosol)
   Genes: WP_000281720.1 or SEENIN0B_RS21805 or SEENIN0B_RS25360

10. formaldehyde:NAD+ oxidoreductase (mycothiol-formylating)
   formaldehyde + Mycothiol + NAD+ <-> H+ + NADH + S-Formylmycothiol  (cytosol)
   Genes: SEENIN0B_RS23435 or WP_000799940.1 or WP_001289141.1

11. Cyclohexylamine:oxygen oxidoreductase (deaminating)
   Cyclohexylamine + H2O + O2 -> Cyclohexanone + Hydrogen peroxide + Ammonium  (cytosol)
   Genes: SEENIN0B_RS19110 or WP_000989187.1

12. (1-Hydroxycyclohexan-1-yl)acetyl-CoA cyclohexanone-lyase
   (1-Hydroxycyclohexan-1-yl)acetyl-CoA <-> Acetyl-CoA + Cyclohexanone + H+  (cytosol)
   Genes: WP_000932712.1 or SEENIN0B_RS26295

13. cyclohexane-1,2-dione acylhydrolase (decyclizing)
   6-Oxohexanoate + H+ <-> Cyclohexan-1,2-dione + H2O  (cytosol)
   Genes: SEENIN0B_RS17150

14. cis-2-Chloro-4-carboxymethylenebut-2-en-1,4-olide cis-trans-isomerase
   cis-2-Chlorodienelactone <-> trans-2-Chlorodienelactone  (cytosol)
   Genes: SEENIN0B_RS17145

15. cis-3-Chloro-2-propene-1-ol:NAD+ oxidoreductase
   cis-3-Chloro-2-propene-1-ol + NAD+ <-> cis-3-Chloroallyl aldehyde + H+ + NADH  (cytosol)
   Genes: SEENIN0B_RS10845 or WP_000864935.1 or WP_000152563.1 or SEENIN0B_RS24140 or WP_000645184.1 or SEENIN0B_RS14130 or SEENIN0B_RS28060 or SEENIN0B_RS13195

16. Cephalosporin-C acetylhdrolase
   Cephalosporin C + H2O <-> Acetate + Deacetylcephalosporin C + H+  (cytosol)
   Genes: WP_000213959.1

17. Malonyl-CoA:3,4-dichloroaniline N-malonyltransferase
   3,4-Dichloroaniline + Malonyl-CoA <-> N-(3,4-Dichlorophenyl)-malonamate + CoA  (cytosol)
   Genes: SEENIN0B_RS14050 or WP_000200329.1

18. 5,6-dihydro-5-fluorouracil amidohydrolase
   5,6-Dihydro-5-fluorouracil + H2O <-> alpha-Fluoro-beta-ureidopropionic acid + H+  (cytosol)
   Genes: SEENIN0B_RS18585

19. 5-deoxy-5-fluorocytidine aminohydrolase
   5-Deoxy-5-fluorocytidine + H2O + H+ <-> 5-Deoxy-5-fluorouridine + Ammonium  (cytosol)
   Genes: SEENIN0B_RS09425

20. N-Formimino-L-aspartate iminohydrolase
   H2O + N-Formimino-L-aspartate <-> N-Formyl-L-aspartate + Ammonium  (cytosol)
   Genes: SEENIN0B_RS09350

21. ATP:5-fluorodeoxyuridine 5-phosphotransferase
   5-Fluorodeoxyuridine + ATP <-> 5-Fluorodeoxyuridine monophosphate + ADP  (cytosol)
   Genes: WP_001173663.1

22. fluoroacetaldehyde:L-threonine aldehydetransferase
   Fluoroacetaldehyde + L-threonine <-> 4-Fluoro-L-threonine + Acetaldehyde  (cytosol)
   Genes: WP_000588963.1

23. 5-fluoromuconolactone lyase (decyclizing)
   2-Fluoro-cis,cis-muconate + H+ <-> 5-Fluoromuconolactone  (cytosol)
   Genes: WP_001129708.1

24. ATP:5-fluorouridine 5-phosphotransferase
   5-Fluorouridine + ATP <-> 5-Fluorouridine monophosphate + ADP  (cytosol)
   Genes: SEENIN0B_RS20420 or WP_000806773.1

25. 5-fluorouridine monophosphate:diphosphate phospho-alpha-D-ribosyl-transferase
   5-Fluorouracil + H+ + 5-Phospho-alpha-D-ribose 1-diphosphate <-> 5-Fluorouridine monophosphate + Diphosphate  (cytosol)
   Genes: WP_000334196.1 or SEENIN0B_RS17990

26. ATP:guanidinoethyyl-methyl-phosphate phosphotransferase
   ATP + Guanidinoethyl methyl phosphate <-> ADP + H+ + N-Phosphoguanidinoethyl methyl phosphate  (cytosol)
   Genes: WP_000529555.1 or SEENIN0B_RS18695

27. Trichloroethanol:NAD+ Oxidoreductase, EC 1.1.1.1
   Chloral Hydrate + H+ + NADH -> Trichloroethanol + H2O + NAD+  (cytosol)
   Genes: SEENIN0B_RS13195 or SEENIN0B_RS14130 or WP_000645184.1 or SEENIN0B_RS28060 or SEENIN0B_RS24140 or WP_000152563.1 or WP_000864935.1 or SEENIN0B_RS10845

28. 4-Hydroxymethylsalicylaldehyde: NAD+ Oxidoreductase
   2-Hydroxy-4-hydroxymethyl-benzaldehyde + H2O + NAD+ <-> 4-Hydroxymethylsalicylate + 2 H+ + NADH  (cytosol)
   Genes: WP_001289141.1 or WP_000799940.1 or SEENIN0B_RS23435

29. 1-Hydroxy-2-naphthaldehyde: NAD+ Oxidoreductase
   1-Hydroxy-2-naphthaldehyde + H2O + NAD+ <-> 1-Hydroxy-2-naphthoate + 2 H+ + NADH  (cytosol)
   Genes: WP_000799940.1 or WP_001289141.1 or SEENIN0B_RS23435

30. 2-hydroxy-6-oxocyclohexane-1-carbonyl-CoA hydrolase (decyclizing)
   6-Oxo-2-hydroxycyclohexane-1-carboxyl-CoA + H2O <-> 3-Hydroxypimelyl-CoA + H+  (cytosol)
   Genes: WP_000425490.1 or SEENIN0B_RS17235

31. 6-oxocyclohex-1-ene-1-carbonyl-CoA hydrolase (decyclizing)
   6-Ketoxycyclohex-1-ene-1-carboxyl-CoA + 2 H2O <-> 3-Hydroxypimelyl-CoA + H+  (cytosol)
   Genes: SEENIN0B_RS16420 or WP_001662659.1

32. 4-hydroxy-5-phenyltetrahydro-1,3-oxazin-2-one:NAD+ oxidoreductase
   4-Hydroxy-5-phenyltetrahydro-1,3-oxazin-2-one + NAD+ <-> 5-Phenyl-1,3-oxazinane-2,4-dione + H+ + NADH  (cytosol)
   Genes: SEENIN0B_RS13195 or SEENIN0B_RS14130 or WP_000645184.1 or SEENIN0B_RS28060 or WP_000152563.1 or WP_000864935.1 or SEENIN0B_RS24140 or SEENIN0B_RS10845

33. 3-Isopropylbut-3-enoyl-CoA thioesterase
   3-Isopropylbut-3-enoyl-CoA + H2O <-> 3-Isopropylbut-3-enoic acid + CoA + 2 H+  (cytosol)
   Genes: WP_000425490.1 or SEENIN0B_RS17235

34. 4-Isopropenyl-2-oxy-cyclohexanecarboxyl-CoA Hydrolase
   4-Isopropenyl-2-ketocyclohexane-1-carboxyl-CoA + H2O <-> 3-Isopropenylpimelyl-CoA + H+  (cytosol)
   Genes: WP_001662659.1 or SEENIN0B_RS16420

35. 2-Ketocyclohexane-1-carboxyl-CoA Hydrolase
   2-Oxocyclohexane-1-carbonyl-CoA + H2O <-> 2 H+ + Pimeloyl-CoA  (cytosol)
   Genes: WP_000425490.1 or SEENIN0B_RS17235

36. ATP:5-methyldeoxycytidine-5-phosphate phosphotransferase
   ATP + Deoxy-5-methylcytidylate <-> 5-Methyldeoxycytidine diphosphate + ADP  (cytosol)
   Genes: WP_000224567.1

37. 3-Methylsalicylaldehyde: NAD+ Oxidoreductase
   H2O + 2-Hydroxy-3-methylbenzaldehyde + NAD+ <-> 3-Methylsalicylate + 2 H+ + NADH  (cytosol)
   Genes: WP_000799940.1 or WP_001289141.1 or SEENIN0B_RS23435

38. 1-Naphthaldehyde: NAD+ Oxidoreductase
   1-Naphthaldehyde + H2O + NAD+ <-> alpha-Naphthoic acid + 2 H+ + NADH  (cytosol)
   Genes: WP_001289141.1 or WP_000799940.1 or SEENIN0B_RS23435

39. 2-Naphthaldehyde: NAD+ Oxidoreductase
   2-Naphthaldehyde + H2O + NAD+ <-> beta-Naphthoic acid + 2 H+ + NADH  (cytosol)
   Genes: SEENIN0B_RS23435 or WP_001289141.1 or WP_000799940.1

40. 6-Oxo-2-hydroxy-7-(4-chlorophenyl)-3,8,8-trichloroocta-2E,4E,7E-trienoate hydrolase
   6-Oxo-2-hydroxy-7-(4-chlorophenyl)-3,8,8-trichloroocta-2E,4E,7E- trienoate + H2O <-> 2-(4-Chlorophenyl)-3,3-dichloropropenoate + H+ + 2-Hydroxy-3-chloropenta-2,4-dienoate  (cytosol)
   Genes: SEENIN0B_RS16420 or WP_001662659.1

41. Penicillin hydrolase
   H2O + Penicillin <-> H+ + Penicilloic acid  (cytosol)
   Genes: SEENIN0B_RS18585

42. Penicillin G Hydrolase
   H2O + Penicillin G -> Benzylpenicilloic acid + H+  (cytosol)
   Genes: SEENIN0B_RS18585

43. Paraoxon Hydrolase
   H2O + Paraoxon <-> 4-nitrophenolate + Diethylphosphoric acid + H+  (cytosol)
   Genes: WP_024134229.1 or SEENIN0B_RS08900

44. Parathion Hydrolase
   H2O + Parathion <-> 4-nitrophenolate + Diethylthiophosphoric acid + H+  (cytosol)
   Genes: SEENIN0B_RS08900 or WP_024134229.1

45. 2-phenyl-1,3-propanediol monocarbamate:NAD+ oxidoreductase
   2-Phenyl-1,3-propanediol monocarbamate + NAD+ <-> 3-Carbamoyl-2-phenylpropionaldehyde + H+ + NADH  (cytosol)
   Genes: SEENIN0B_RS10845 or WP_000152563.1 or SEENIN0B_RS24140 or WP_000864935.1 or SEENIN0B_RS13195 or SEENIN0B_RS28060 or WP_000645184.1 or SEENIN0B_RS14130

46. Styrene-oxide isomerase
   Styrene oxide <-> phenylacetaldehyde  (cytosol)
   Genes: WP_000558993.1

47. trans-3-Chloro-2-propene-1-ol:NAD+ oxidoreductase
   NAD+ + trans-3-Chloro-2-propene-1-ol <-> H+ + NADH + trans-3-Chloroallyl aldehyde  (cytosol)
   Genes: WP_000645184.1 or SEENIN0B_RS14130 or SEENIN0B_RS28060 or SEENIN0B_RS13195 or SEENIN0B_RS10845 or SEENIN0B_RS24140 or WP_000152563.1 or WP_000864935.1

48. 6-thioinosine 5-monophosphate:NAD+ oxidoreductase
   6-Thioinosine 5-monophosphate + H2O + NAD+ <-> 6-Thioxanthine 5-monophosphate + H+ + NADH  (cytosol)
   Genes: WP_000944174.1

49. ATP:viomycin O-phosphotransferase
   ATP + Viomycin <-> ADP + H+ + O-Phosphoviomycin  (cytosol)
   Genes: SEENIN0B_RS26820 or WP_000002900.1